Path2Models BMID000000141961: Galactose metabolism
Organism: Methanobacterium sp. (strain AL-21)
4 reactions and 9 genes.
The model assigns no subsystems; reactions are grouped by the KEGG pathway of their KEGG reaction, so a group may be only a fragment of its pathway. Arrows are two-way because the pipeline did not curate directions.

1. alpha-D-Glucose 1-phosphate 1,6-phosphomutase (MNXR34277_i), EC 5.4.2.10, 5.4.2.2, 5.4.2.5, 5.4.2.6, 5.4.2.8
   alpha-D-glucose 6-phosphate(2-) ⇌ alpha-D-glucose 1-phosphate(2-)  (intracellular)
   Genes: Metbo_2461
   KEGG R00959

2. UTP:alpha-D-glucose-1-phosphate uridylyltransferase (MNXR37123_i), EC 2.7.7.9
   H(+) + diphosphate(3-) + UDP-D-glucose(2-) ⇌ H(+) + UTP (3-) + alpha-D-glucose 1-phosphate(2-)  (intracellular)
   Genes: Metbo_2084 or MetaCyc_GI5U_2124_MONOMER
   KEGG R00289

3. UDP-glucose 4-epimerase (MNXR55998_i), EC 5.1.3.2
   UDP-D-glucose(2-) ⇌ UDP-alpha-D-galactose  (intracellular)
   Genes: Metbo_0865 or Metbo_1293 or Metbo_2083 or MetaCyc_GI5U_892_MONOMER or MetaCyc_GI5U_1322_MONOMER or MetaCyc_GI5U_2123_MONOMER
   KEGG R00291

4. UDP-D-galactopyranose furanomutase (MNXR55999_i), EC 5.4.99.9
   UDP-alpha-D-galactose ⇌ UDP-alpha-D-galactofuranose  (intracellular)
   KEGG R00505

Genes: Metbo_2461, Metbo_2084, MetaCyc_GI5U_2124_MONOMER, Metbo_0865, Metbo_1293, Metbo_2083, MetaCyc_GI5U_892_MONOMER, MetaCyc_GI5U_1322_MONOMER, MetaCyc_GI5U_2123_MONOMER